One subsystem of AGORA2 Lactobacillus paracasei subsp paracasei Lpp74, a genome-scale metabolic model of Lactobacillus paracasei subsp paracasei Lpp74, version 2.01: 8 reactions and 9 genes.
Reactions are grouped by the subsystem they have in other AGORA2 strains.

reaction | equation | compartment | EC | gene rule | PMID
Alanyl Aminopeptidase (Cys-Gly) | L-cysteinylglycine + H2O => L-cysteine + Glycine | cytoplasm | 3.4.11.1, 3.4.11.2, 3.4.11.23, 3.4.13.-, 3.4.13.18 | LPP74_RS06470 or LPP74_RS03300 or LPP74_RS11660 or WP_003581411.1 or WP_003566310.1 | -
Gamma-Glutamylcysteine Synthetase | ATP + L-cysteine + L-glutamate => ADP + gamma-L-Glutamyl-L-cysteine + H+ + phosphate | cytoplasm | 6.3.2.2 | - | -
Glutathione Synthetase | ATP + gamma-L-Glutamyl-L-cysteine + Glycine => ADP + Reduced glutathione + H+ + phosphate | cytoplasm | 6.3.2.3 | - | -
glutathione:NADP+ oxidoreductase (CoA-acylating) | CoA + Reduced glutathione + NADP+ <=> CoA-glutathione + NADPH | cytoplasm | - | LPP74_RS04870 | -
Glutathione: 15-HPETE oxidoreductase | 15(S)-HPETE(1-) + 2 Reduced glutathione <=> Oxidized glutathione + H2O + (15S)-15-Hydroxy-5,8,11-cis-13-trans-eicosatetraenoate | cytoplasm | - | WP_003564137.1 | -
glutathione disulfide reductase | 2 Reduced glutathione + NADP+ <=> Oxidized glutathione + H+ + NADPH | cytoplasm | 1.8.1.7 | WP_003589035.1 or WP_003606699.1 | -
Glutathione Peroxidase | 2 Reduced glutathione + Hydrogen peroxide => Oxidized glutathione + 2 H2O | cytoplasm | 1.11.1.9 | WP_003564137.1 or WP_003564137.1 | -
Gamma-glutamyltransferase | L-cysteinylglycine + L-glutamate => Reduced glutathione + H2O | cytoplasm | 2.3.2.2 | - | -

Subsystem: Glutathione metabolism